Purine metabolism in an organism or community that the file does not name
Subsystem of Eubacterium_SEED_model (itsamit/BovineGut), a genome-scale metabolic model of an organism or community that the file does not name. It holds 54 reactions and 42 genes.
The model file names no subsystems; reactions are grouped by the subsystem or pathway that their identifiers have in BiGG, VMH, KEGG or MetaCyc, so a group may be only a fragment of its pathway.

reaction | equation | compartment | EC | gene rule | PMID
guanosine 3 5 bisdiphosphate 3 diphosphohydrolase | H2O + Guanosine 3',5'-bis(diphosphate) → PPi + GDP | cytosol_0 | 3.1.7.2 | fig|6666666.1032887.peg.1782 | -
ATP:AMP phosphotransferase | ATP + AMP + H+ ⇌ 2 ADP | cytosol_0 | 2.7.4.3 | fig|6666666.1032887.peg.2638 | -
2'-Deoxyguanosine 5'-monophosphate phosphohydrolase | H2O + dGMP → Phosphate + Deoxyguanosine | cytosol_0 | 3.1.3.5 | fig|6666666.1032887.peg.3974 or fig|6666666.1032887.peg.3433 | -
Deoxyguanosine:orthophosphate ribosyltransferase | Phosphate + Deoxyguanosine ⇌ Guanine + deoxyribose-1-phosphate | cytosol_0 | 2.4.2.1, 2.4.2.4 | fig|6666666.1032887.peg.4025 or fig|6666666.1032887.peg.1067 | -
guanosine phosphate alpha D ribosyltransferase | Phosphate + Guanosine ⇌ Guanine + Ribose 1-phosphate | cytosol_0 | 2.4.2.1, 2.4.2.15 | fig|6666666.1032887.peg.4025 or fig|6666666.1032887.peg.1067 | -
GMP diphosphate 5 phospho alpha D ribosyltransferase | PRPP + Guanine → PPi + H+ + GMP | cytosol_0 | 2.4.2.22, 2.4.2.7, 2.4.2.8 | fig|6666666.1032887.peg.2874 | -
Guanosine 5'-monophosphate phosphohydrolase | H2O + GMP → Phosphate + Guanosine | cytosol_0 | 3.1.3.5 | fig|6666666.1032887.peg.3433 or fig|6666666.1032887.peg.3974 | -
Guanosine ribohydrolase | H2O + Guanosine ⇌ D-Ribose + Guanine | cytosol_0 | 3.2.2.1, 3.2.2.8 | fig|6666666.1032887.peg.1475 | -
Adenosine ribohydrolase | H2O + Adenosine ⇌ D-Ribose + Adenine | cytosol_0 | 3.2.2.1, 3.2.2.7, 3.2.2.8 | fig|6666666.1032887.peg.1475 | -
Xanthosine ribohydrolase | H2O + Xanthosine ⇌ D-Ribose + XAN | cytosol_0 | 3.2.2.1, 3.2.2.8 | fig|6666666.1032887.peg.1475 | -
Inosine ribohydrolase | H2O + Inosine ⇌ D-Ribose + HYXN | cytosol_0 | 3.2.2.1, 3.2.2.2, 3.2.2.8 | fig|6666666.1032887.peg.1475 | -
IMP diphosphate phospho D ribosyltransferase | PRPP + HYXN → PPi + H+ + IMP | cytosol_0 | 2.4.2.8 | fig|6666666.1032887.peg.2874 | -
IMP:L-aspartate ligase (GDP-forming) | GTP + L-Aspartate + IMP → Phosphate + GDP + 2 H+ + Adenylosuccinate | cytosol_0 | 6.3.4.4 | fig|6666666.1032887.peg.1525 | -
N6 1 2 dicarboxyethylAMP AMP lyase fumarate forming | Adenylosuccinate ⇌ AMP + Fumarate | cytosol_0 | 4.3.2.2 | fig|6666666.1032887.peg.1509 or fig|6666666.1032887.peg.1509 | -
1 5 Phosphoribosyl 5 amino 4 N succinocarboxamide imidazole AMP lyase | SAICAR ⇌ H+ + Fumarate + AICAR | cytosol_0 | 4.3.2.2 | fig|6666666.1032887.peg.1509 or fig|6666666.1032887.peg.1509 | -
10 Formyltetrahydrofolate 5 phosphoribosyl 5 amino 4 imidazolecarboxamide formyltransferase | 10-Formyltetrahydrofolate + AICAR ⇌ Tetrahydrofolate + FAICAR | cytosol_0 | 2.1.2.3 | (fig|6666666.1032887.peg.2771) and (fig|6666666.1032887.peg.2770) | -
10 Formyltetrahydrofolate 5 phosphoribosylglycinamide formyltransferase | 10-Formyltetrahydrofolate + GAR ⇌ H+ + Tetrahydrofolate + N-Formyl-GAR | cytosol_0 | 2.1.2.2 | fig|6666666.1032887.peg.3157 or fig|6666666.1032887.peg.3157 | -
5 Phosphoribosylformylglycinamide L glutamine amido ligase ADP forming | H2O + ATP + L-Glutamine + N-Formyl-GAR → ADP + Phosphate + L-Glutamate + H+ + 5'-Phosphoribosylformylglycinamidine | cytosol_0 | 6.3.5.3 | unknown gene and (fig|6666666.1032887.peg.3177) and (fig|6666666.1032887.peg.3177) | -
2 Formamido N1 5 phosphoribosylacetamidine cyclo ligase ADP forming | ATP + 5'-Phosphoribosylformylglycinamidine ⇌ ADP + Phosphate + H+ + AIR | cytosol_0 | 6.3.3.1 | fig|6666666.1032887.peg.3156 or fig|6666666.1032887.peg.3156 | -
1-(5-Phospho-D-ribosyl)-5-amino-4-imidazolecarboxylate carboxy-lyase | H+ + 5'-Phosphoribosyl-4-carboxy-5-aminoimidazole ⇌ CO2 + AIR | cytosol_0 | 4.1.1.21 | - | -
IMP 1,2-hydrolase (decyclizing) | H2O + IMP ⇌ FAICAR | cytosol_0 | 2.1.2.3, 3.5.4.10 | (fig|6666666.1032887.peg.2770) and (fig|6666666.1032887.peg.2771) | -
Inosine 5'-monophosphate phosphohydrolase | H2O + IMP → Phosphate + Inosine | cytosol_0 | 3.1.3.5, 3.1.3.99 | fig|6666666.1032887.peg.3974 or fig|6666666.1032887.peg.3433 | -
inosine phosphate alpha D ribosyltransferase | Phosphate + Inosine ⇌ HYXN + Ribose 1-phosphate | cytosol_0 | 2.4.2.1, 2.4.2.15 | fig|6666666.1032887.peg.1067 or fig|6666666.1032887.peg.4025 | -
Deoxyinosine:orthophosphate ribosyltransferase | Phosphate + Deoxyinosine ⇌ HYXN + deoxyribose-1-phosphate | cytosol_0 | 2.4.2.1, 2.4.2.4 | fig|6666666.1032887.peg.1067 or fig|6666666.1032887.peg.4025 | -
Deoxyadenosine:orthophosphate ribosyltransferase | Phosphate + Deoxyadenosine ⇌ Adenine + deoxyribose-1-phosphate | cytosol_0 | 2.4.2.1 | fig|6666666.1032887.peg.4025 or fig|6666666.1032887.peg.1067 | -
AMP diphosphate phospho D ribosyltransferase | PRPP + Adenine → PPi + AMP + H+ | cytosol_0 | 2.4.2.7, 2.4.2.8 | fig|6666666.1032887.peg.1783 | -
Adenosine phosphate alpha D ribosyltransferase | Phosphate + Adenosine ⇌ Adenine + Ribose 1-phosphate | cytosol_0 | 2.4.2.1 | fig|6666666.1032887.peg.4025 or fig|6666666.1032887.peg.1067 | -
Xanthosine:orthophosphate ribosyltransferase | Phosphate + Xanthosine ⇌ XAN + Ribose 1-phosphate | cytosol_0 | 2.4.2.-, 2.4.2.1 | fig|6666666.1032887.peg.1067 or fig|6666666.1032887.peg.4025 | -
XMP:pyrophosphate phosphoribosyltransferase | PRPP + XAN → PPi + H+ + XMP | cytosol_0 | 2.4.2.22, 2.4.2.8 | fig|6666666.1032887.peg.2874 or fig|6666666.1032887.peg.1774 | -
Xanthosine-5'-phosphate:L-glutamine amido-ligase (AMP-forming) | H2O + ATP + L-Glutamine + XMP → PPi + AMP + L-Glutamate + 3 H+ + GMP | cytosol_0 | 6.3.5.2 | fig|6666666.1032887.peg.2768 | -
ATP GMP phosphotransferase | ATP + H+ + GMP ⇌ ADP + GDP | cytosol_0 | 2.7.4.8 | fig|6666666.1032887.peg.1291 or fig|6666666.1032887.peg.1291 | -
Xanthosine 5'-phosphate phosphohydrolase | H2O + XMP → Phosphate + Xanthosine | cytosol_0 | 3.1.3.5 | fig|6666666.1032887.peg.3433 or fig|6666666.1032887.peg.3974 | -
IMP:NAD+ oxidoreductase | H2O + NAD + IMP ⇌ NADH + H+ + XMP | cytosol_0 | 1.1.1.205 | fig|6666666.1032887.peg.3872 | -
2 Deoxyguanosine 5 triphosphate oxydized thioredoxin 2 oxidoreductase | GTP + trdrd → H2O + dGTP + trdox | cytosol_0 | 1.17.4.2 | fig|6666666.1032887.peg.3230 or fig|6666666.1032887.peg.2443 or fig|6666666.1032887.peg.3231 | -
5 phosphoribosylamine diphosphate phospho alpha D ribosyltransferase glutamate amidating | H2O + L-Glutamine + PRPP → PPi + L-Glutamate + H+ + 5-Phosphoribosylamine | cytosol_0 | 2.4.2.14 | fig|6666666.1032887.peg.3912 or fig|6666666.1032887.peg.2703 or fig|6666666.1032887.peg.3305 | -
5-Phospho-D-ribosylamine:glycine ligase (ADP-forming) | ATP + Glycine + 5-Phosphoribosylamine → ADP + Phosphate + H+ + GAR | cytosol_0 | 6.3.4.13 | fig|6666666.1032887.peg.3158 | -
Adenosine 5'-monophosphate phosphohydrolase | H2O + AMP → Phosphate + Adenosine | cytosol_0 | 3.1.3.5 | fig|6666666.1032887.peg.3433 or fig|6666666.1032887.peg.3974 | -
ATP:adenosine 5'-phosphotransferase | ATP + Adenosine ⇌ ADP + AMP + H+ | cytosol_0 | 2.7.1.20, 2.7.1.74 | fig|6666666.1032887.peg.425 | -
ATP:(d)GMP phosphotransferase | ATP + H+ + dGMP ⇌ ADP + dGDP | cytosol_0 | 2.7.4.12, 2.7.4.8 | fig|6666666.1032887.peg.1291 or fig|6666666.1032887.peg.1291 | -
1 5 Phosphoribosyl 5 amino 4 carboxyimidazole L aspartate ligase ADP forming | ATP + L-Aspartate + 5'-Phosphoribosyl-4-carboxy-5-aminoimidazole → ADP + Phosphate + H+ + SAICAR | cytosol_0 | 6.3.2.6 | fig|6666666.1032887.peg.2700 or fig|6666666.1032887.peg.3156 | -
ADPribose ribophosphohydrolase | H2O + ADPribose → AMP + 2 H+ + ribose-5-phosphate | cytosol_0 | 3.6.1.-, 3.6.1.13, 3.6.1.21 | fig|6666666.1032887.peg.993 or fig|6666666.1032887.peg.325 or fig|6666666.1032887.peg.3462 or fig|6666666.1032887.peg.1650 or fig|6666666.1032887.peg.3262 | -
Ureidoglycine aminohydrolase | H2O + Ureidoglycine ⇌ NH3 + Ureidoglycolate | cytosol_0 | 3.5.3.-, 3.5.3.26 | fig|6666666.1032887.peg.874 | -
ATP:sulfate adenylyltransferase | ATP + Sulfate ⇌ PPi + APS | cytosol_0 | 2.7.7.4 | fig|6666666.1032887.peg.1394 | -
ATP GTP 3 diphosphotransferase | ATP + GTP ⇌ AMP + 2 H+ + Guanosine 5'-triphosphate,3'-diphosphate | cytosol_0 | 2.7.6.5 | fig|6666666.1032887.peg.1782 or fig|6666666.1032887.peg.4071 or fig|6666666.1032887.peg.2614 | -
Urea amidohydrolase | H2O + 2 H+ + Urea → CO2 + 2 NH3 | cytosol_0 | 3.5.1.5 | fig|6666666.1032887.peg.875 | -
ATP dAMP phosphotransferase | ATP + H+ + dAMP ⇌ ADP + dADP | cytosol_0 | 2.7.4.11, 2.7.4.3 | fig|6666666.1032887.peg.2638 | -
2',3'-Cyclic AMP 3'-nucleotidohydrolase | H2O + 2',3'-Cyclic AMP → H+ + 3'-AMP | cytosol_0 | 3.1.4.16 | fig|6666666.1032887.peg.1967 | -
2',3'-Cyclic GMP 3'-nucleotidohydrolase | H2O + 2',3'-Cyclic GMP → H+ + Gp | cytosol_0 | 3.1.4.16 | fig|6666666.1032887.peg.1967 | -
2'-Deoxyadenosine 5'-monophosphate phosphohydrolase | H2O + dAMP → Phosphate + Deoxyadenosine | cytosol_0 | 3.1.3.5 | fig|6666666.1032887.peg.3433 or fig|6666666.1032887.peg.3974 | -
ATP:carbamate phosphotransferase | ATP + CO2 + NH3 ⇌ ADP + 2 H+ + Carbamoylphosphate | cytosol_0 | 2.7.2.2 | fig|6666666.1032887.peg.2997 | -
5-Hydroxyisourate amidohydrolase | H2O + 5-Hydroxyisourate → H+ + 5-Hydroxy-2-oxo-4-ureido-2,5-dihydro-1H-imidazole-5-carboxylate | cytosol_0 | 3.5.2.17 | fig|6666666.1032887.peg.3120 | -
rxn04457 | 5-Hydroxy-2-oxo-4-ureido-2,5-dihydro-1H-imidazole-5-carboxylate → CO2 + (R)-Allantoin | cytosol_0 | - | unknown gene | -
2 Deoxyadenosine 5 triphosphate oxydized thioredoxin 2 oxidoreductase | ATP + trdrd → H2O + dATP + trdox | cytosol_0 | 1.17.4.2 | fig|6666666.1032887.peg.2443 or fig|6666666.1032887.peg.3230 or fig|6666666.1032887.peg.3231 | -
rxn03323 | H2O + 2 H+ + 5-Ureido-4-imidazole carboxylate ⇌ CO2 + NH3 + 5-Amino-4-imidazole carboxylate | cytosol_0 | 3.5.3.- | fig|6666666.1032887.peg.874 | -

Genes: fig|6666666.1032887.peg.2874, fig|6666666.1032887.peg.1067, fig|6666666.1032887.peg.4025, fig|6666666.1032887.peg.1509, fig|6666666.1032887.peg.1782, fig|6666666.1032887.peg.2638, fig|6666666.1032887.peg.3433, fig|6666666.1032887.peg.3974, fig|6666666.1032887.peg.2768, fig|6666666.1032887.peg.3230, fig|6666666.1032887.peg.2443, fig|6666666.1032887.peg.3231, fig|6666666.1032887.peg.1475, fig|6666666.1032887.peg.1783, fig|6666666.1032887.peg.3912, fig|6666666.1032887.peg.2703, fig|6666666.1032887.peg.3305, fig|6666666.1032887.peg.1525, fig|6666666.1032887.peg.1291, fig|6666666.1032887.peg.2700, fig|6666666.1032887.peg.3156, fig|6666666.1032887.peg.1774, fig|6666666.1032887.peg.2770, fig|6666666.1032887.peg.2771, fig|6666666.1032887.peg.993, fig|6666666.1032887.peg.325, fig|6666666.1032887.peg.3462, fig|6666666.1032887.peg.1650, fig|6666666.1032887.peg.3262, fig|6666666.1032887.peg.874, fig|6666666.1032887.peg.3158, fig|6666666.1032887.peg.1394, fig|6666666.1032887.peg.4071, fig|6666666.1032887.peg.2614, fig|6666666.1032887.peg.875, fig|6666666.1032887.peg.1967, fig|6666666.1032887.peg.3872, fig|6666666.1032887.peg.3177, fig|6666666.1032887.peg.425, fig|6666666.1032887.peg.2997, fig|6666666.1032887.peg.3120, fig|6666666.1032887.peg.3157